# Biosynthesis of amino acids - Bacillus paralicheniformis
KEGG pathway blh01230
Organism: Bacillus paralicheniformis (Prokaryotes > Bacteria > Bacilli > Bacillus)
Derived from the reference map by orthology, which does not show that the pathway is active here.
Class: Pathway map

This map presents a modular architecture of the biosynthesis pathways of twenty amino acids, which may be viewed as consisting of the core part and its extensions. The core part is the KEGG module for conversion of three-carbon compounds from glyceraldehyde-3P to pyruvate, together with the pathways around serine and glycine. This KEGG module is the most conserved one in the KEGG MODULE database and is found in almost all the completely sequenced genomes. The extensions are the pathways containing the reaction modules RM001, RM033, RM032, and RM002 for biosynthesis of branched-chain amino acids (left) and basic amino acids (bottom), and the pathways for biosynthesis of histidine and aromatic amino acids (top right). It is interesting to note that the so-called essential amino acids that cannot be synthesized in human and other organisms generally appear in these extensions. Furthermore, the bottom extension of basic amino acids appears to be most divergent containing multiple pathways for lysine biosynthesis and multiple gene sets for arginine biosynthesis.

## Valine/isoleucine biosynthesis, pyruvate => valine / 2-oxobutanoate => isoleucine (module M00019, complete in this genome)
(1) Pyruvate => (S)-2-Acetolactate. (S)-2-Acetolactate + CO2 <=> 2 Pyruvate (R00226, EC 2.2.1.6). Catalysed by acetolactate synthase I/II/III large subunit: ilvB (BaLi_c30580), alsS (BaLi_c38610); acetolactate synthase I/III small subunit: ilvH (BaLi_c30570).
(2) (S)-2-Acetolactate <=> 3-Hydroxy-3-methyl-2-oxobutanoic acid (R05071, EC 1.1.1.86). Catalysed by ketol-acid reductoisomerase: ilvC (BaLi_c30560).
(3) 3-Hydroxy-3-methyl-2-oxobutanoic acid => (R)-2,3-Dihydroxy-3-methylbutanoate. (R)-2,3-Dihydroxy-3-methylbutanoate + NADP+ <=> 3-Hydroxy-3-methyl-2-oxobutanoic acid + NADPH + H+ (R04440, EC 1.1.1.86). Catalysed by ketol-acid reductoisomerase: ilvC.
- Alternative to steps 2-3: (S)-2-Acetolactate => (R)-2,3-Dihydroxy-3-methylbutanoate. (R)-2,3-Dihydroxy-3-methylbutanoate + NADP+ <=> (S)-2-Acetolactate + NADPH + H+ (R04439, EC 1.1.1.86). Catalysed by ketol-acid reductoisomerase: ilvC.
(4) (R)-2,3-Dihydroxy-3-methylbutanoate => 3-Methyl-2-oxobutanoic acid. (R)-2,3-Dihydroxy-3-methylbutanoate <=> 3-Methyl-2-oxobutanoic acid + H2O (R04441, EC 4.2.1.9). Catalysed by dihydroxy-acid dehydratase: ilvD (BaLi_c24120).
(5) 3-Methyl-2-oxobutanoic acid <=> L-Valine. L-Valine + 2-Oxoglutarate <=> 3-Methyl-2-oxobutanoic acid + L-Glutamate (R01214, EC 2.6.1.42). Catalysed by branched-chain amino acid aminotransferase: BaLi_c30590, ywaA (BaLi_c40930).
(6) New starting compound: 2-Oxobutanoate => (S)-2-Aceto-2-hydroxybutanoate. Pyruvate + 2-Oxobutanoate <=> (S)-2-Aceto-2-hydroxybutanoate + CO2 (R08648, EC 2.2.1.6). Catalysed by acetolactate synthase I/II/III large subunit: ilvB, alsS; acetolactate synthase I/III small subunit: ilvH.
(7) (S)-2-Aceto-2-hydroxybutanoate <=> (R)-3-Hydroxy-3-methyl-2-oxopentanoate (R05069, EC 1.1.1.86). Catalysed by ketol-acid reductoisomerase: ilvC.
(8) (R)-3-Hydroxy-3-methyl-2-oxopentanoate => (R)-2,3-Dihydroxy-3-methylpentanoate. (R)-2,3-Dihydroxy-3-methylpentanoate + NADP+ <=> (R)-3-Hydroxy-3-methyl-2-oxopentanoate + NADPH + H+ (R05068, EC 1.1.1.86). Catalysed by ketol-acid reductoisomerase: ilvC.
(9) (R)-2,3-Dihydroxy-3-methylpentanoate => (S)-3-Methyl-2-oxopentanoic acid. (R)-2,3-Dihydroxy-3-methylpentanoate <=> (S)-3-Methyl-2-oxopentanoic acid + H2O (R05070, EC 4.2.1.9). Catalysed by dihydroxy-acid dehydratase: ilvD.
(10) (S)-3-Methyl-2-oxopentanoic acid <=> L-Isoleucine. L-Isoleucine + 2-Oxoglutarate <=> (S)-3-Methyl-2-oxopentanoic acid + L-Glutamate (R02199, EC 2.6.1.42). Catalysed by branched-chain amino acid aminotransferase: BaLi_c30590, ywaA.

## Lysine biosynthesis, acetyl-DAP pathway, aspartate => lysine (module M00525, complete in this genome)
(1) L-Aspartate => 4-Phospho-L-aspartate. ATP + L-Aspartate <=> ADP + 4-Phospho-L-aspartate (R00480, EC 2.7.2.4). Catalysed by aspartate kinase: yclM (BaLi_c04830), dapG (BaLi_c19350), lysC (BaLi_c30780).
(2) 4-Phospho-L-aspartate => L-Aspartate 4-semialdehyde. L-Aspartate 4-semialdehyde + Orthophosphate + NADP+ <=> 4-Phospho-L-aspartate + NADPH + H+ (R02291, EC 1.2.1.11). Catalysed by aspartate-semialdehyde dehydrogenase: asd (BaLi_c19340).
(3) L-Aspartate 4-semialdehyde => (2S,4S)-4-Hydroxy-2,3,4,5-tetrahydrodipicolinate. L-Aspartate 4-semialdehyde + Pyruvate <=> (2S,4S)-4-Hydroxy-2,3,4,5-tetrahydrodipicolinate + H2O (R10147, EC 4.3.3.7). Catalysed by 4-hydroxy-tetrahydrodipicolinate synthase: BaLi_c19360, BaLi_c35680, BaLi_c37080.
(4) (2S,4S)-4-Hydroxy-2,3,4,5-tetrahydrodipicolinate => 2,3,4,5-Tetrahydrodipicolinate. 2,3,4,5-Tetrahydrodipicolinate + NAD+ + H2O <=> (2S,4S)-4-Hydroxy-2,3,4,5-tetrahydrodipicolinate + NADH + H+ (R04198, EC 1.17.1.8). Catalysed by 4-hydroxy-tetrahydrodipicolinate reductase: dapB (BaLi_c24730). Alternatively: 2,3,4,5-Tetrahydrodipicolinate + NADP+ + H2O <=> (2S,4S)-4-Hydroxy-2,3,4,5-tetrahydrodipicolinate + NADPH + H+ (R04199, EC 1.17.1.8). Catalysed by 4-hydroxy-tetrahydrodipicolinate reductase: dapB.
(5) 2,3,4,5-Tetrahydrodipicolinate => N-Acetyl-L-2-amino-6-oxopimelate. 2,3,4,5-Tetrahydrodipicolinate + Acetyl-CoA + H2O <=> N-Acetyl-L-2-amino-6-oxopimelate + CoA (R04364, EC 2.3.1.89). Catalysed by tetrahydrodipicolinate N-acetyltransferase: dapH (BaLi_c16670).
(6) N-Acetyl-L-2-amino-6-oxopimelate => N6-Acetyl-LL-2,6-diaminoheptanedioate. N6-Acetyl-LL-2,6-diaminoheptanedioate + 2-Oxoglutarate <=> N-Acetyl-L-2-amino-6-oxopimelate + L-Glutamate (R04467, EC 2.6.1.-). Catalysed by aminotransferase: patA (BaLi_c16460).
(7) N6-Acetyl-LL-2,6-diaminoheptanedioate => LL-2,6-Diaminoheptanedioate. N6-Acetyl-LL-2,6-diaminoheptanedioate + H2O <=> Acetate + LL-2,6-Diaminoheptanedioate (R02733, EC 3.5.1.47). Catalysed by N-acetyldiaminopimelate deacetylase: dapL (BaLi_c16680).
(8) LL-2,6-Diaminoheptanedioate <=> meso-2,6-Diaminoheptanedioate (R02735, EC 5.1.1.7). Catalysed by diaminopimelate epimerase: dapF (BaLi_c34660).
(9) meso-2,6-Diaminoheptanedioate => L-Lysine. meso-2,6-Diaminoheptanedioate <=> L-Lysine + CO2 (R00451, EC 4.1.1.20). Catalysed by diaminopimelate decarboxylase: lysA (BaLi_c25670).

## Methionine biosynthesis, aspartate => homoserine => methionine (module M00017, complete in this genome)
(1) L-Aspartate => 4-Phospho-L-aspartate. Reaction R00480 (yclM, dapG, lysC), as in step 1 of module M00525.
(2) 4-Phospho-L-aspartate => L-Aspartate 4-semialdehyde. Reaction R02291 (asd), as in step 2 of module M00525.
(3) L-Aspartate 4-semialdehyde => L-Homoserine. L-Homoserine + NAD+ <=> L-Aspartate 4-semialdehyde + NADH + H+ (R01773, EC 1.1.1.3). Catalysed by homoserine dehydrogenase: hom (BaLi_c34820). Alternatively: L-Homoserine + NADP+ <=> L-Aspartate 4-semialdehyde + NADPH + H+ (R01775, EC 1.1.1.3). Catalysed by homoserine dehydrogenase: hom.
(4) L-Homoserine => O-Succinyl-L-homoserine. Succinyl-CoA + L-Homoserine <=> CoA + O-Succinyl-L-homoserine (R01777, EC 2.3.1.46). Catalysed by homoserine O-succinyltransferase/O-acetyltransferase: metA (BaLi_c24170).
(5) O-Succinyl-L-homoserine => L-Cystathionine. O-Succinyl-L-homoserine + L-Cysteine <=> L-Cystathionine + Succinate (R03260, EC 2.5.1.48). Catalysed by cystathionine gamma-synthase: metI (BaLi_c14250).
(6) From the product of step 3: L-Homoserine => O-Phospho-L-homoserine. ATP + L-Homoserine <=> ADP + O-Phospho-L-homoserine (R01771, EC 2.7.1.39). Catalysed by homoserine kinase: thrB (BaLi_c34800).
(7) O-Phospho-L-homoserine => L-Cystathionine. Reaction R13363. No gene is listed for this step.
(8) L-Cystathionine => L-Homocysteine. L-Cystathionine + H2O <=> L-Homocysteine + Ammonia + Pyruvate (R01286, EC 4.4.1.13). Catalysed by cysteine-S-conjugate beta-lyase: metC (BaLi_c14260); cysteine-S-conjugate beta-lyase: patB (BaLi_c34030).
(9) L-Homocysteine => L-Methionine. 5-Methyltetrahydrofolate + L-Homocysteine <=> Tetrahydrofolate + L-Methionine (R00946, EC 2.1.1.13). Catalysed by 5-methyltetrahydrofolate--homocysteine methyltransferase: metH (BaLi_c13240); methionine synthase / methylenetetrahydrofolate reductase (NADH): yitJ (BaLi_c13250). Alternatively: 5-Methyltetrahydropteroyltri-L-glutamate + L-Homocysteine <=> Tetrahydropteroyltri-L-glutamate + L-Methionine (R04405, EC 2.1.1.14). Catalysed by 5-methyltetrahydropteroyltriglutamate--homocysteine methyltransferase: metE (BaLi_c15640).

## Histidine biosynthesis, PRPP => histidine (module M00026, complete in this genome)
(1) 5-Phospho-alpha-D-ribose 1-diphosphate => 1-(5-Phospho-D-ribosyl)-ATP. 1-(5-Phospho-D-ribosyl)-ATP + Diphosphate <=> ATP + 5-Phospho-alpha-D-ribose 1-diphosphate (R01071, EC 2.4.2.17). Catalysed by ATP phosphoribosyltransferase: hisG (BaLi_c37410); ATP phosphoribosyltransferase regulatory subunit: hisZ (BaLi_c37420).
(2) 1-(5-Phospho-D-ribosyl)-ATP => Phosphoribosyl-AMP. 1-(5-Phospho-D-ribosyl)-ATP + H2O <=> Phosphoribosyl-AMP + Diphosphate (R04035, EC 3.6.1.31). Catalysed by phosphoribosyl-AMP cyclohydrolase / phosphoribosyl-ATP pyrophosphohydrolase: hisI (BaLi_c37350).
(3) Phosphoribosyl-AMP => 5-(5-Phospho-D-ribosylaminoformimino)-1-(5-phosphoribosyl)-imidazole-4-carboxamide. Phosphoribosyl-AMP + H2O <=> 5-(5-Phospho-D-ribosylaminoformimino)-1-(5-phosphoribosyl)-imidazole-4-carboxamide (R04037, EC 3.5.4.19). Catalysed by phosphoribosyl-AMP cyclohydrolase / phosphoribosyl-ATP pyrophosphohydrolase: hisI.
(4) 5-(5-Phospho-D-ribosylaminoformimino)-1-(5-phosphoribosyl)-imidazole-4-carboxamide <=> N-(5'-Phospho-D-1'-ribulosylformimino)-5-amino-1-(5''-phospho-D-ribosyl)-4-imidazolecarboxamide (R04640, EC 5.3.1.16). Catalysed by phosphoribosylformimino-5-aminoimidazole carboxamide ribotide isomerase: hisA (BaLi_c37370).
(5) N-(5'-Phospho-D-1'-ribulosylformimino)-5-amino-1-(5''-phospho-D-ribosyl)-4-imidazolecarboxamide => D-erythro-1-(Imidazol-4-yl)glycerol 3-phosphate. N-(5'-Phospho-D-1'-ribulosylformimino)-5-amino-1-(5''-phospho-D-ribosyl)-4-imidazolecarboxamide + L-Glutamine <=> D-erythro-1-(Imidazol-4-yl)glycerol 3-phosphate + 1-(5'-Phosphoribosyl)-5-amino-4-imidazolecarboxamide + L-Glutamate (R04558, EC 4.3.2.10). Catalysed by imidazole glycerol-phosphate synthase subunit HisF: hisF (BaLi_c37360); imidazole glycerol-phosphate synthase subunit HisH: hisH (BaLi_c37380).
(6) D-erythro-1-(Imidazol-4-yl)glycerol 3-phosphate => 3-(Imidazol-4-yl)-2-oxopropyl phosphate. D-erythro-1-(Imidazol-4-yl)glycerol 3-phosphate <=> 3-(Imidazol-4-yl)-2-oxopropyl phosphate + H2O (R03457, EC 4.2.1.19). Catalysed by imidazoleglycerol-phosphate dehydratase: hisB (BaLi_c37390).
(7) 3-(Imidazol-4-yl)-2-oxopropyl phosphate => L-Histidinol phosphate. L-Histidinol phosphate + 2-Oxoglutarate <=> 3-(Imidazol-4-yl)-2-oxopropyl phosphate + L-Glutamate (R03243, EC 2.6.1.9). Catalysed by histidinol-phosphate aminotransferase: hisC (BaLi_c24860).
(8) L-Histidinol phosphate => L-Histidinol. L-Histidinol phosphate + H2O <=> L-Histidinol + Orthophosphate (R03013, EC 3.1.3.15). Catalysed by histidinol-phosphatase (PHP family): hisJ (BaLi_c31820).
(9) L-Histidinol => L-Histidinal. L-Histidinol + NAD+ <=> L-Histidinal + NADH + H+ (R03012, EC 1.1.1.23). Catalysed by histidinol dehydrogenase: hisD (BaLi_c37400).
(10) L-Histidinal => L-Histidine. L-Histidinal + H2O + NAD+ <=> L-Histidine + NADH + H+ (R01163, EC 1.1.1.23). Catalysed by histidinol dehydrogenase: hisD.

## Shikimate pathway, phosphoenolpyruvate + erythrose-4P => chorismate (module M00022, complete in this genome)
(1) Phosphoenolpyruvate + D-Erythrose 4-phosphate => 2-Dehydro-3-deoxy-D-arabino-heptonate 7-phosphate. Phosphoenolpyruvate + D-Erythrose 4-phosphate + H2O <=> 2-Dehydro-3-deoxy-D-arabino-heptonate 7-phosphate + Orthophosphate (R01826, EC 2.5.1.54). Catalysed by 3-deoxy-7-phosphoheptulonate synthase / chorismate mutase: aroA (BaLi_c31960).
(2) 2-Dehydro-3-deoxy-D-arabino-heptonate 7-phosphate => 3-Dehydroquinate. 2-Dehydro-3-deoxy-D-arabino-heptonate 7-phosphate <=> 3-Dehydroquinate + Orthophosphate (R03083, EC 4.2.3.4). Catalysed by 3-dehydroquinate synthase: aroB (BaLi_c24940).
(3) 3-Dehydroquinate => 3-Dehydroshikimate. 3-Dehydroquinate <=> 3-Dehydroshikimate + H2O (R03084, EC 4.2.1.10). Catalysed by 3-dehydroquinate dehydratase I: aroC (BaLi_c10380); 3-dehydroquinate dehydratase II: yqhS (BaLi_c27040).
(4) 3-Dehydroshikimate => Shikimate. Shikimate + NADP+ <=> 3-Dehydroshikimate + NADPH + H+ (R02413, EC 1.1.1.25). Catalysed by shikimate dehydrogenase: aroD (BaLi_c28440).
(5) Shikimate => Shikimate 3-phosphate. ATP + Shikimate <=> ADP + Shikimate 3-phosphate (R02412, EC 2.7.1.71). Catalysed by shikimate kinase: aroK (BaLi_c03870).
(6) Shikimate 3-phosphate => 5-O-(1-Carboxyvinyl)-3-phosphoshikimate. Phosphoenolpyruvate + Shikimate 3-phosphate <=> Orthophosphate + 5-O-(1-Carboxyvinyl)-3-phosphoshikimate (R03460, EC 2.5.1.19). Catalysed by 3-phosphoshikimate 1-carboxyvinyltransferase: aroE (BaLi_c24840).
(7) 5-O-(1-Carboxyvinyl)-3-phosphoshikimate => Chorismate. 5-O-(1-Carboxyvinyl)-3-phosphoshikimate <=> Chorismate + Orthophosphate (R01714, EC 4.2.3.5). Catalysed by chorismate synthase: aroF (BaLi_c24950).

## Glycolysis, core module involving three-carbon compounds (module M00002, complete in this genome)
(1) Glycerone phosphate <=> D-Glyceraldehyde 3-phosphate. D-Glyceraldehyde 3-phosphate <=> Glycerone phosphate (R01015, EC 5.3.1.1). Catalysed by triosephosphate isomerase (TIM): tpiA (BaLi_c36700).
(2) D-Glyceraldehyde 3-phosphate <=> 3-Phospho-D-glyceroyl phosphate. D-Glyceraldehyde 3-phosphate + Orthophosphate + NAD+ <=> 3-Phospho-D-glyceroyl phosphate + NADH + H+ (R01061, EC 1.2.1.12, 1.2.1.59). Catalysed by glyceraldehyde 3-phosphate dehydrogenase (phosphorylating): gapA (BaLi_c36720); glyceraldehyde-3-phosphate dehydrogenase (NAD(P)+) (phosphorylating): gapB (BaLi_c31320). Alternatively: D-Glyceraldehyde 3-phosphate + Orthophosphate + NADP+ <=> 3-Phospho-D-glyceroyl phosphate + NADPH + H+ (R01063, EC 1.2.1.59). Catalysed by glyceraldehyde-3-phosphate dehydrogenase (NAD(P)+) (phosphorylating): gapB.
(3) 3-Phospho-D-glyceroyl phosphate <=> 3-Phospho-D-glycerate. ATP + 3-Phospho-D-glycerate <=> ADP + 3-Phospho-D-glyceroyl phosphate (R01512, EC 2.7.2.3). Catalysed by phosphoglycerate kinase: pgk (BaLi_c36710).
(4) 3-Phospho-D-glycerate <=> 2-Phospho-D-glycerate. 2-Phospho-D-glycerate <=> 3-Phospho-D-glycerate (R01518, EC 5.4.2.12). Catalysed by 2,3-bisphosphoglycerate-independent phosphoglycerate mutase: pgm (BaLi_c36690).
(5) 2-Phospho-D-glycerate <=> Phosphoenolpyruvate. 2-Phospho-D-glycerate <=> Phosphoenolpyruvate + H2O (R00658, EC 4.2.1.11). Catalysed by enolase 1/2/3: eno (BaLi_c36680).
(6) Phosphoenolpyruvate => Pyruvate. ATP + Pyruvate <=> ADP + Phosphoenolpyruvate (R00200, EC 2.7.1.40). Catalysed by pyruvate kinase: pyk (BaLi_c31480).

## Ornithine biosynthesis, glutamate => ornithine (module M00028, complete in this genome)
(1) L-Glutamate => N-Acetyl-L-glutamate. Acetyl-CoA + L-Glutamate <=> CoA + N-Acetyl-L-glutamate (R00259, EC 2.3.1.1). Catalysed by glutamate N-acetyltransferase / amino-acid N-acetyltransferase: argJ (BaLi_c13390).
(2) N-Acetyl-L-glutamate => N-Acetyl-L-glutamate 5-phosphate. ATP + N-Acetyl-L-glutamate <=> ADP + N-Acetyl-L-glutamate 5-phosphate (R02649, EC 2.7.2.8). Catalysed by acetylglutamate kinase: argB (BaLi_c13400).
(3) N-Acetyl-L-glutamate 5-phosphate => N-Acetyl-L-glutamate 5-semialdehyde. N-Acetyl-L-glutamate 5-semialdehyde + Orthophosphate + NADP+ <=> N-Acetyl-L-glutamate 5-phosphate + NADPH + H+ (R03443, EC 1.2.1.38). Catalysed by N-acetyl-gamma-glutamyl-phosphate reductase: argC (BaLi_c13380).
(4) N-Acetyl-L-glutamate 5-semialdehyde => N-Acetylornithine. N-Acetylornithine + 2-Oxoglutarate <=> N-Acetyl-L-glutamate 5-semialdehyde + L-Glutamate (R02283, EC 2.6.1.11). Catalysed by acetylornithine/N-succinyldiaminopimelate aminotransferase: argD (BaLi_c13410).
(5) N-Acetylornithine => L-Ornithine. N-Acetylornithine + H2O <=> Acetate + L-Ornithine (R00669, EC 3.5.1.16). Catalysed by acetylornithine deacetylase: yodQ (BaLi_c23810). Alternatively: N-Acetylornithine + L-Glutamate <=> L-Ornithine + N-Acetyl-L-glutamate (R02282, EC 2.3.1.35). Catalysed by glutamate N-acetyltransferase / amino-acid N-acetyltransferase: argJ.

## Cysteine biosynthesis, methionine => cysteine (module M00609, complete in this genome)
(1) L-Methionine => S-Adenosyl-L-methionine. Orthophosphate + Diphosphate + S-Adenosyl-L-methionine <=> ATP + L-Methionine + H2O (R00177, EC 2.5.1.6). Catalysed by S-adenosylmethionine synthetase: metK (BaLi_c32670).
(2) S-Adenosyl-L-methionine <=> S-Adenosyl-L-homocysteine (R10404, EC 2.1.1.-). Catalysed by putative AdoMet-dependent methyltransferase: yrrT (BaLi_c29570).
(3) S-Adenosyl-L-homocysteine => S-Ribosyl-L-homocysteine. S-Adenosyl-L-homocysteine + H2O <=> S-Ribosyl-L-homocysteine + Adenine (R00194, EC 3.2.2.9). Catalysed by adenosylhomocysteine nucleosidase: mtnN (BaLi_c29560).
(4) S-Ribosyl-L-homocysteine => L-Homocysteine. S-Ribosyl-L-homocysteine <=> (S)-4,5-Dihydroxypentane-2,3-dione + L-Homocysteine (R01291, EC 4.4.1.21). Catalysed by S-ribosylhomocysteine lyase: luxS (BaLi_c32810).
(5) L-Homocysteine => L-Cystathionine. O-Acetyl-L-serine + L-Homocysteine <=> L-Cystathionine + Acetate (R10305, EC 2.5.1.134). Catalysed by cystathionine beta-synthase (O-acetyl-L-serine): mccA (BaLi_c29550).
(6) L-Cystathionine => L-Cysteine. L-Cystathionine + H2O <=> L-Cysteine + Ammonia + 2-Oxobutanoate (R01001, EC 4.4.1.1). Catalysed by cystathionine gamma-lyase / homocysteine desulfhydrase: mccB (BaLi_c29540).

## Pentose phosphate pathway, non-oxidative phase, fructose-6P => ribose-5P (module M00007, complete in this genome)
(1) D-Fructose 6-phosphate + D-Glyceraldehyde 3-phosphate <=> D-Erythrose 4-phosphate + D-Xylulose 5-phosphate (R01067, EC 2.2.1.1). Catalysed by transketolase: BaLi_c05150, BaLi_c05160, tkt (BaLi_c21020).
(2) D-Erythrose 4-phosphate + D-Fructose 6-phosphate <=> Sedoheptulose 7-phosphate + D-Glyceraldehyde 3-phosphate. Sedoheptulose 7-phosphate + D-Glyceraldehyde 3-phosphate <=> D-Erythrose 4-phosphate + D-Fructose 6-phosphate (R08575, EC 2.2.1.2). Catalysed by transaldolase: ywjH (BaLi_c39750).
(3) Sedoheptulose 7-phosphate + D-Glyceraldehyde 3-phosphate <=> D-Ribose 5-phosphate + D-Xylulose 5-phosphate (R01641, EC 2.2.1.1). Catalysed by transketolase: BaLi_c05150, BaLi_c05160, tkt.
(4) D-Xylulose 5-phosphate <=> D-Ribulose 5-phosphate. D-Ribulose 5-phosphate <=> D-Xylulose 5-phosphate (R01529, EC 5.1.3.1). Catalysed by ribulose-phosphate 3-epimerase: rpe (BaLi_c18330).
(5) D-Ribulose 5-phosphate <=> D-Ribose 5-phosphate. D-Ribose 5-phosphate <=> D-Ribulose 5-phosphate (R01056, EC 5.3.1.6). Catalysed by ribose 5-phosphate isomerase B: ywlF (BaLi_c39520).

## Formaldehyde assimilation, ribulose monophosphate pathway (module M00345, complete in this genome)
(1) D-Ribulose 5-phosphate + Formaldehyde <=> D-arabino-Hex-3-ulose 6-phosphate (R05338, EC 4.1.2.43). Catalysed by 3-hexulose-6-phosphate synthase: hxlA (BaLi_c29000).
(2) D-arabino-Hex-3-ulose 6-phosphate <=> D-Fructose 6-phosphate (R05339, EC 5.3.1.27). Catalysed by 6-phospho-3-hexuloisomerase: hxlB (BaLi_c28990).
(3) D-Fructose 6-phosphate <=> D-Fructose 1,6-bisphosphate. ATP + D-Fructose 6-phosphate <=> ADP + D-Fructose 1,6-bisphosphate (R00756, EC 2.7.1.11). Catalysed by 6-phosphofructokinase 1: pfkA (BaLi_c31490).
(4) D-Fructose 1,6-bisphosphate <=> D-Glyceraldehyde 3-phosphate. D-Fructose 1,6-bisphosphate <=> Glycerone phosphate + D-Glyceraldehyde 3-phosphate (R01068, EC 4.1.2.13). Catalysed by fructose-bisphosphate aldolase, class II: fbaA (BaLi_c39760).

## Serine biosynthesis, glycerate-3P => serine (module M00020, complete in this genome)
(1) 3-Phospho-D-glycerate <=> 3-Phosphonooxypyruvate. 3-Phospho-D-glycerate + NAD+ <=> 3-Phosphonooxypyruvate + NADH + H+ (R01513, EC 1.1.1.95). Catalysed by D-3-phosphoglycerate dehydrogenase / 2-oxoglutarate reductase: serA (BaLi_c25330).
(2) 3-Phosphonooxypyruvate <=> O-Phospho-L-serine. O-Phospho-L-serine + 2-Oxoglutarate <=> 3-Phosphonooxypyruvate + L-Glutamate (R04173, EC 2.6.1.52). Catalysed by phosphoserine aminotransferase: serC (BaLi_c12040).
(3) O-Phospho-L-serine => L-Serine. O-Phospho-L-serine + H2O <=> L-Serine + Orthophosphate (R00582, EC 3.1.3.3). Catalysed by phosphoserine phosphatase: ysaA (BaLi_c31230).

## Citrate cycle, first carbon oxidation, oxaloacetate => 2-oxoglutarate (module M00010, complete in this genome)
(1) Oxaloacetate + Acetyl-CoA => Citrate. Citrate + CoA <=> Acetyl-CoA + H2O + Oxaloacetate (R00351, EC 2.3.3.1, 2.3.3.5). Catalysed by citrate synthase: citA (BaLi_c11150), mmgD (BaLi_c41030); 2-methylcitrate synthase: citZ (BaLi_c31430).
(2) Citrate => Isocitrate. Citrate <=> cis-Aconitate + H2O (R01325, EC 4.2.1.3). Catalysed by aconitate hydratase A / 2-methylisocitrate dehydratase: citB (BaLi_c21130). Then: Isocitrate <=> cis-Aconitate + H2O (R01900, EC 4.2.1.3). Catalysed by aconitate hydratase A / 2-methylisocitrate dehydratase: citB. Alternatively: Citrate <=> Isocitrate (R01324, EC 4.2.1.3). Catalysed by aconitate hydratase A / 2-methylisocitrate dehydratase: citB.
(3) Isocitrate => 2-Oxoglutarate. Isocitrate + NADP+ <=> Oxalosuccinate + NADPH + H+ (R01899, EC 1.1.1.42). Catalysed by isocitrate dehydrogenase: icd (BaLi_c31420). Then: Oxalosuccinate <=> 2-Oxoglutarate + CO2 (R00268, EC 1.1.1.42). Catalysed by isocitrate dehydrogenase: icd. Alternatively: Isocitrate + NADP+ <=> 2-Oxoglutarate + CO2 + NADPH + H+ (R00267, EC 1.1.1.42). Catalysed by isocitrate dehydrogenase: icd.

## Proline biosynthesis, glutamate => proline (module M00015, complete in this genome)
(1) L-Glutamate => L-Glutamyl 5-phosphate. ATP + L-Glutamate <=> ADP + L-Glutamyl 5-phosphate (R00239, EC 2.7.2.11). Catalysed by glutamate 5-kinase: proB (BaLi_c15540), proJ (BaLi_c22250).
(2) L-Glutamyl 5-phosphate => L-Glutamate 5-semialdehyde. L-Glutamate 5-semialdehyde + Orthophosphate + NADP+ <=> L-Glutamyl 5-phosphate + NADPH + H+ (R03313, EC 1.2.1.41). Catalysed by glutamate-5-semialdehyde dehydrogenase: proA1 (BaLi_c15550), proA2 (BaLi_c22240).
(3) L-Glutamate 5-semialdehyde => (S)-1-Pyrroline-5-carboxylate. L-Glutamate 5-semialdehyde <=> (S)-1-Pyrroline-5-carboxylate + H2O (R03314). Non-enzymatic.
(4) (S)-1-Pyrroline-5-carboxylate => L-Proline. L-Proline + NADP+ <=> (S)-1-Pyrroline-5-carboxylate + NADPH + H+ (R01251, EC 1.5.1.2). Catalysed by pyrroline-5-carboxylate reductase: proG (BaLi_c15310), proH (BaLi_c22260), proI (BaLi_c26350).

## Arginine biosynthesis, ornithine => arginine (module M00844, complete in this genome)
(1) Carbamoyl phosphate + L-Ornithine => L-Citrulline. Carbamoyl phosphate + L-Ornithine <=> Orthophosphate + L-Citrulline (R01398, EC 2.1.3.3). Catalysed by ornithine carbamoyltransferase: argF (BaLi_c13440), arcB (BaLi_c41600).
(2) L-Citrulline + L-Aspartate => N-(L-Arginino)succinate. ATP + L-Citrulline + L-Aspartate <=> AMP + Diphosphate + N-(L-Arginino)succinate (R01954, EC 6.3.4.5). Catalysed by argininosuccinate synthase: argG (BaLi_c31650).
(3) N-(L-Arginino)succinate => L-Arginine + Fumarate. N-(L-Arginino)succinate <=> Fumarate + L-Arginine (R01086, EC 4.3.2.1). Catalysed by argininosuccinate lyase: argH (BaLi_c31640).

## Cysteine biosynthesis, serine => cysteine (module M00021, complete in this genome)
(1) L-Serine => O-Acetyl-L-serine. L-Serine + Acetyl-CoA <=> O-Acetyl-L-serine + CoA (R00586, EC 2.3.1.30). Catalysed by serine O-acetyltransferase: cysE (BaLi_c01120), cysEA (BaLi_c26760).
(2) O-Acetyl-L-serine + Hydrogen sulfide => L-Cysteine. O-Acetyl-L-serine + Hydrogen sulfide <=> L-Cysteine + Acetate (R00897, EC 2.5.1.47). Catalysed by cysteine synthase: cysK (BaLi_c00900), ytkP (BaLi_c32180).

## Lysine biosynthesis, succinyl-DAP pathway, aspartate => lysine (module M00016, partly present)
(1) L-Aspartate => 4-Phospho-L-aspartate. Reaction R00480 (yclM, dapG, lysC), as in step 1 of module M00525.
(2) 4-Phospho-L-aspartate => L-Aspartate 4-semialdehyde. Reaction R02291 (asd), as in step 2 of module M00525.
(3) L-Aspartate 4-semialdehyde => (2S,4S)-4-Hydroxy-2,3,4,5-tetrahydrodipicolinate. Reaction R10147 (BaLi_c19360, BaLi_c35680, BaLi_c37080), as in step 3 of module M00525.
(4) (2S,4S)-4-Hydroxy-2,3,4,5-tetrahydrodipicolinate => 2,3,4,5-Tetrahydrodipicolinate. Reaction R04198 (dapB), as in step 4 of module M00525. Alternatively: Reaction R04199 (dapB), as in step 4 of module M00525.
(5) 2,3,4,5-Tetrahydrodipicolinate => N-Succinyl-2-L-amino-6-oxoheptanedioate. Reaction R04365. No gene is listed for this step.
(6) N-Succinyl-2-L-amino-6-oxoheptanedioate => N-Succinyl-LL-2,6-diaminoheptanedioate. N-Succinyl-LL-2,6-diaminoheptanedioate + 2-Oxoglutarate <=> N-Succinyl-2-L-amino-6-oxoheptanedioate + L-Glutamate (R04475, EC 2.6.1.17). Catalysed by acetylornithine/N-succinyldiaminopimelate aminotransferase: argD.
(7) N-Succinyl-LL-2,6-diaminoheptanedioate => LL-2,6-Diaminoheptanedioate. N-Succinyl-LL-2,6-diaminoheptanedioate + H2O <=> Succinate + LL-2,6-Diaminoheptanedioate (R02734, EC 3.5.1.18). Catalysed by succinyl-diaminopimelate desuccinylase: ytjP (BaLi_c32210).
(8) LL-2,6-Diaminoheptanedioate => meso-2,6-Diaminoheptanedioate. Reaction R02735 (dapF), as in step 8 of module M00525.
(9) meso-2,6-Diaminoheptanedioate => L-Lysine. Reaction R00451 (lysA), as in step 9 of module M00525.

## Tryptophan biosynthesis, chorismate => tryptophan (module M00023, partly present)
(1) Chorismate => Anthranilate. Chorismate + Ammonia <=> Anthranilate + Pyruvate + H2O (R00985, EC 4.1.3.27). Catalysed by anthranilate synthase component I: trpE (BaLi_c24920). Alternatively: Chorismate + L-Glutamine <=> Anthranilate + Pyruvate + L-Glutamate (R00986, EC 4.1.3.27). Catalysed by anthranilate synthase component I: trpE.
(2) Anthranilate => N-(5-Phospho-D-ribosyl)anthranilate. N-(5-Phospho-D-ribosyl)anthranilate + Diphosphate <=> Anthranilate + 5-Phospho-alpha-D-ribose 1-diphosphate (R01073, EC 2.4.2.18). Catalysed by anthranilate phosphoribosyltransferase: trpD (BaLi_c24910), BaLi_c35040.
(3) N-(5-Phospho-D-ribosyl)anthranilate <=> 1-(2-Carboxyphenylamino)-1-deoxy-D-ribulose 5-phosphate (R03509, EC 5.3.1.24). Catalysed by phosphoribosylanthranilate isomerase: trpF (BaLi_c24890).
(4) 1-(2-Carboxyphenylamino)-1-deoxy-D-ribulose 5-phosphate => Indoleglycerol phosphate. 1-(2-Carboxyphenylamino)-1-deoxy-D-ribulose 5-phosphate <=> Indoleglycerol phosphate + CO2 + H2O (R03508, EC 4.1.1.48). Catalysed by indole-3-glycerol phosphate synthase: trpC (BaLi_c24900).
(5) Indoleglycerol phosphate => L-Tryptophan. L-Serine + Indoleglycerol phosphate <=> L-Tryptophan + D-Glyceraldehyde 3-phosphate + H2O (R02722, EC 4.2.1.20). Catalysed by tryptophan synthase alpha chain: trpA (BaLi_c24870); tryptophan synthase beta chain: trpB (BaLi_c24880).

## Phenylalanine biosynthesis, chorismate => phenylpyruvate => phenylalanine (module M00024, partly present)
(1) Chorismate <=> Prephenate (R01715, EC 5.4.99.5). Catalysed by chorismate mutase: aroH (BaLi_c24930); chorismate mutase: pheB (BaLi_c30150); 3-deoxy-7-phosphoheptulonate synthase / chorismate mutase: aroA.
(2) Prephenate => Phenylpyruvate. Prephenate <=> Phenylpyruvate + H2O + CO2 (R01373, EC 4.2.1.51). Catalysed by prephenate dehydratase: pheA (BaLi_c30140).
(3) Phenylpyruvate => L-Phenylalanine. L-Phenylalanine + 2-Oxoglutarate <=> Phenylpyruvate + L-Glutamate (R00694, EC 2.6.1.1, 2.6.1.9). Catalysed by aspartate aminotransferase: aspB (BaLi_c24600); histidinol-phosphate aminotransferase: hisC.

## Tyrosine biosynthesis, chorismate => HPP => tyrosine (module M00025, partly present)
(1) Chorismate => Prephenate. Reaction R01715 (aroH, pheB, aroA), as in step 1 of module M00024.
(2) Prephenate => 3-(4-Hydroxyphenyl)pyruvate. Prephenate + NAD+ <=> 3-(4-Hydroxyphenyl)pyruvate + CO2 + NADH + H+ (R01728, EC 1.3.1.12). Catalysed by prephenate dehydrogenase: tyrA (BaLi_c24850).
(3) 3-(4-Hydroxyphenyl)pyruvate => L-Tyrosine. L-Tyrosine + 2-Oxoglutarate <=> 3-(4-Hydroxyphenyl)pyruvate + L-Glutamate (R00734, EC 2.6.1.1, 2.6.1.9). Catalysed by aspartate aminotransferase: aspB; histidinol-phosphate aminotransferase: hisC.

## Isoleucine biosynthesis, pyruvate => 2-oxobutanoate (module M00535, partly present)
(1) Pyruvate => (R)-2-Methylmalate. Reaction R07399. No gene is listed for this step.
(2) (R)-2-Methylmalate => 2-Methylmaleate. (R)-2-Methylmalate <=> 2-Methylmaleate + H2O (R03896, EC 4.2.1.35). Catalysed by 3-isopropylmalate/(R)-2-methylmalate dehydratase large subunit: leuC (BaLi_c30530); 3-isopropylmalate/(R)-2-methylmalate dehydratase small subunit: leuD (BaLi_c30520).
(3) 2-Methylmaleate => D-erythro-3-Methylmalate. 2-Methylmaleate + H2O <=> D-erythro-3-Methylmalate (R03898, EC 4.2.1.35). Catalysed by 3-isopropylmalate/(R)-2-methylmalate dehydratase large subunit: leuC; 3-isopropylmalate/(R)-2-methylmalate dehydratase small subunit: leuD.
(4) D-erythro-3-Methylmalate => 2-Oxobutanoate. 2-Oxobutanoate + CO2 + NADH + H+ <=> D-erythro-3-Methylmalate + NAD+ (R00994, EC 1.1.1.85). Catalysed by 3-isopropylmalate dehydrogenase: leuB (BaLi_c30540).

## Further reactions
- N-Acetyl-L-citrulline => L-Citrulline. N-Acetyl-L-citrulline + H2O <=> Acetate + L-Citrulline (R09107, EC 3.5.1.16). Catalysed by acetylornithine deacetylase: yodQ.
- L-Threonine => 2-Oxobutanoate. L-Threonine <=> 2-Oxobutanoate + Ammonia (R00996, EC 4.3.1.19). Catalysed by threonine dehydratase: ilvA (BaLi_c24020).
- L-Arginine => L-Ornithine + Urea. L-Arginine + H2O <=> L-Ornithine + Urea (R00551, EC 3.5.3.1). Catalysed by arginase: rocF1 (BaLi_c02190), rocF2 (BaLi_c04360), BaLi_c06140.
- O-Phospho-L-homoserine => L-Threonine. O-Phospho-L-homoserine + H2O <=> L-Threonine + Orthophosphate (R01466, EC 4.2.3.1). Catalysed by threonine synthase: thrC (BaLi_c34810).
- L-Arogenate => L-Phenylalanine. L-Arogenate <=> L-Phenylalanine + H2O + CO2 (R00691, EC 4.2.1.51). Catalysed by prephenate dehydratase: pheA.
- D-Ribose 5-phosphate => 5-Phospho-alpha-D-ribose 1-diphosphate. ATP + D-Ribose 5-phosphate <=> AMP + 5-Phospho-alpha-D-ribose 1-diphosphate (R01049, EC 2.7.6.1). Catalysed by ribose-phosphate pyrophosphokinase: prs (BaLi_c00660).
- L-Aspartate 4-semialdehyde => L-2,4-Diaminobutanoate. L-Glutamate + L-Aspartate 4-semialdehyde <=> 2-Oxoglutarate + L-2,4-Diaminobutanoate (R06977, EC 2.6.1.76). Catalysed by diaminobutyrate-2-oxoglutarate transaminase: rhbA (BaLi_c13150).
- Pyruvate => Oxaloacetate. ATP + Pyruvate + HCO3- <=> ADP + Orthophosphate + Oxaloacetate (R00344, EC 6.4.1.1). Catalysed by pyruvate carboxylase: pycA (BaLi_c17380).
- 3-Methyl-2-oxobutanoic acid => alpha-Isopropylmalate. alpha-Isopropylmalate + CoA <=> Acetyl-CoA + 3-Methyl-2-oxobutanoic acid + H2O (R01213, EC 2.3.3.13). Catalysed by 2-isopropylmalate synthase: leuA (BaLi_c30550).
- alpha-Isopropylmalate => (2R,3S)-3-Isopropylmalate. (2R,3S)-3-Isopropylmalate <=> alpha-Isopropylmalate (R10170, EC 4.2.1.33). Catalysed by 3-isopropylmalate/(R)-2-methylmalate dehydratase large subunit: leuC; 3-isopropylmalate/(R)-2-methylmalate dehydratase small subunit: leuD.
- (2R,3S)-3-Isopropylmalate => 4-Methyl-2-oxopentanoate. (2R,3S)-3-Isopropylmalate + NAD+ <=> 4-Methyl-2-oxopentanoate + CO2 + NADH + H+ (R10052, EC 1.1.1.85). Catalysed by 3-isopropylmalate dehydrogenase: leuB.
- L-Aspartate <=> Oxaloacetate. L-Aspartate + 2-Oxoglutarate <=> Oxaloacetate + L-Glutamate (R00355, EC 2.6.1.1). Catalysed by aspartate aminotransferase: aspB.
- L-Aspartate => L-Asparagine. ATP + L-Aspartate + L-Glutamine + H2O <=> AMP + Diphosphate + L-Asparagine + L-Glutamate (R00578, EC 6.3.5.4). Catalysed by asparagine synthase (glutamine-hydrolysing): asnO (BaLi_c13020), asnB (BaLi_c32660), BaLi_c40470.
- L-Glutamate => L-Glutamine. ATP + L-Glutamate + Ammonia <=> ADP + Orthophosphate + L-Glutamine (R00253, EC 6.3.1.2). Catalysed by glutamine synthetase: glnA (BaLi_c20510).
- L-Glutamine => L-Glutamate. 2 L-Glutamate + NADP+ <=> L-Glutamine + 2-Oxoglutarate + NADPH + H+ (R00114, EC 1.4.1.13). Catalysed by glutamate synthase (NADPH) large chain: gltA (BaLi_c22380); glutamate synthase (NADPH) small chain: gltB (BaLi_c22370).
- Glycine <=> L-Serine. 5,10-Methylenetetrahydrofolate + Glycine + H2O <=> Tetrahydrofolate + L-Serine (R00945, EC 2.1.2.1). Catalysed by glycine hydroxymethyltransferase: glyA (BaLi_c39500).
- L-Serine => Pyruvate. L-Serine <=> Pyruvate + Ammonia (R00220, EC 4.3.1.17, 4.3.1.19). Catalysed by L-serine dehydratase: sdaAB (BaLi_c18390), sdaAA (BaLi_c18400); threonine dehydratase: ilvA.
- (S)-1-Pyrroline-5-carboxylate => L-Proline. L-Proline + NAD+ <=> (S)-1-Pyrroline-5-carboxylate + NADH + H+ (R01248, EC 1.5.1.2). Catalysed by pyrroline-5-carboxylate reductase: proG, proH, proI.
- O-Phospho-L-serine => L-Cysteine. O-Phospho-L-serine + Hydrogen sulfide <=> L-Cysteine + Orthophosphate (R07274, EC 2.5.1.47). Catalysed by cysteine synthase: cysK, ytkP.
- L-Histidinol => L-Histidine. L-Histidinol + 2 NAD+ + H2O <=> L-Histidine + 2 NADH + 2 H+ (R01158, EC 1.1.1.23). Catalysed by histidinol dehydrogenase: hisD.
- L-Leucine <=> 4-Methyl-2-oxopentanoate. L-Leucine + 2-Oxoglutarate <=> 4-Methyl-2-oxopentanoate + L-Glutamate (R01090, EC 2.6.1.42). Catalysed by branched-chain amino acid aminotransferase: BaLi_c30590, ywaA.

## Modules complete in this genome
- Valine/isoleucine biosynthesis, pyruvate => valine / 2-oxobutanoate => isoleucine (M00019)
- Serine biosynthesis, glycerate-3P => serine (M00020)
- Cysteine biosynthesis, serine => cysteine (M00021)
- Shikimate pathway, phosphoenolpyruvate + erythrose-4P => chorismate (M00022)
- Histidine biosynthesis, PRPP => histidine (M00026)
- Ornithine biosynthesis, glutamate => ornithine (M00028)
- Formaldehyde assimilation, ribulose monophosphate pathway (M00345)
- Citrate cycle, first carbon oxidation, oxaloacetate => 2-oxoglutarate (M00010)
- Glycolysis, core module involving three-carbon compounds (M00002)
- PRPP biosynthesis, ribose-5P => PRPP (M00005)
- Lysine biosynthesis, acetyl-DAP pathway, aspartate => lysine (M00525)
- Pentose phosphate pathway, non-oxidative phase, fructose-6P => ribose-5P (M00007)
- Proline biosynthesis, glutamate => proline (M00015)
- Methionine biosynthesis, aspartate => homoserine => methionine (M00017)
- Threonine biosynthesis, aspartate => homoserine => threonine (M00018)
- Isoleucine biosynthesis, threonine => 2-oxobutanoate => isoleucine (M00570)
- Leucine biosynthesis, 2-oxoisovalerate => 2-oxoisocaproate (M00432)
- Cysteine biosynthesis, methionine => cysteine (M00609)
- Arginine biosynthesis, ornithine => arginine (M00844)
